One subsystem of AGORA2 Salmonella enterica subsp enterica serovar Agona str 11 A 05, a genome-scale metabolic model of Salmonella enterica subsp enterica serovar Agona str 11 A 05, version 2.01: 4 reactions and 8 genes.

1. Retinol Dehydrogenase (All-Trans), EC 1.1.1.1, 1.1.1.105
   NAD+ + All-trans-Retinol <=> H+ + NADH + All-trans-Retinal  (cytosol)
   Genes: SA11_RS21000 or SA11_RS12340 or SA11_RS20090 or WP_000152567.1 or WP_000864936.1
   Rhea 21287; KEGG R02124; MetaNetX MNXR103439

2. Retinol Isomerase (11-Cis), EC 5.2.1.7
   All-trans-Retinol <=> 11-cis-retinol  (cytosol)
   Genes: WP_001216339.1
   MetaNetX MNXR104002

3. Long-Chain-Alcohol O-Fatty-Acyltransferase, EC 2.3.1.75, 2.3.1.76, 2.3.1.135
   Palmitoyl-CoA (n-C16:0CoA) + 11-cis-retinol <=> 11-Cis-Retinyl-Palmitate + CoA  (cytosol)
   Genes: SA11_RS09470 or WP_000086692.1
   KEGG R08381

4. Acyl-CoA:retinol O-acyltransferase
   Acyl coenzyme A + All-trans-Retinol <=> Retinyl Ester + CoA + H+  (cytosol)
   Genes: SA11_RS09470 or WP_000086692.1

Genes: SA11_RS09470, WP_000086692.1, SA11_RS21000, SA11_RS12340, SA11_RS20090, WP_000152567.1, WP_000864936.1, WP_001216339.1

Subsystem: Vitamin A metabolism